Glycine, serine and threonine metabolism in Pseudobdellovibrio exovorus JSS
Subsystem of KBase model GCF_000348725.1, a genome-scale metabolic model of Pseudobdellovibrio exovorus JSS. It holds 14 reactions and 14 genes.
The model file names no subsystems; reactions are grouped by the subsystem or pathway that their identifiers have in BiGG, VMH, KEGG or MetaCyc, so a group may be only a fragment of its pathway.

- ATP + L-Aspartate ⇌ ADP + 4-Phospho-L-aspartate in the cytosol. ATP:L-aspartate 4-phosphotransferase (EC 2.7.2.4), encoded by A11Q_RS06265 and A11Q_RS02795. KEGG R00480.
- NADPH + H+ + 4-Phospho-L-aspartate → NADP + Phosphate + L-Aspartate4-semialdehyde in the cytosol. L-Aspartate-4-semialdehyde:NADP+ oxidoreductase (phosphorylating) (EC 1.2.1.11), encoded by A11Q_RS02710. KEGG R02291.
- NADH + H+ + L-Aspartate4-semialdehyde → NAD + L-Homoserine in the cytosol. L-Homoserine:NAD+ oxidoreductase (EC 1.1.1.3), no gene assigned. KEGG R01773.
- ATP + L-Homoserine → ADP + H+ + O-Phospho-L-homoserine in the cytosol. ATP:L-homoserine O-phosphotransferase (EC 2.7.1.39), no gene assigned. KEGG R01771.
- H2O + O-Phospho-L-homoserine → Phosphate + L-Threonine in the cytosol. O-phospho-L-homoserine phosphate-lyase (adding water;L-threonine-forming) (EC 4.2.3.1, 4.2.99.2), encoded by A11Q_RS00270. KEGG R01466.
- L-Threonine → NH3 + 2-Oxobutyrate in the cytosol. L-threonine ammonia-lyase (2-oxobutanoate-forming) (EC 4.3.1.19), encoded by A11Q_RS04190. KEGG R00996.
- L-Threonine ⇌ Glycine + Acetaldehyde in the cytosol. L-threonine acetaldehyde-lyase (glycine-forming) (EC 4.1.2.5), encoded by A11Q_RS05385. KEGG R00751.
- H2O + Glycine + 5-10-Methylenetetrahydrofolate ⇌ L-Serine + Tetrahydrofolate in the cytosol. 5,10-Methylenetetrahydrofolate:glycine hydroxymethyltransferase (EC 2.1.2.1), encoded by A11Q_RS06670. KEGG R00945.
- Tetrahydrofolate + S-Aminomethyldihydrolipoylprotein → NH3 + 5-10-Methylenetetrahydrofolate + Dihydrolipolprotein in the cytosol. S-aminomethyldihydrolipoylprotein:(6S)-tetrahydrofolate aminomethyltransferase (ammonia-forming) (EC 2.1.2.10), encoded by A11Q_RS03315 and A11Q_RS02195 and A11Q_RS03310. KEGG R04125.
- NAD + Dihydrolipolprotein ⇌ NADH + H+ + Lipoylprotein in the cytosol. dihydrolipoylprotein:NAD+ oxidoreductase (EC 1.8.1.4), encoded by (A11Q_RS03330 and A11Q_RS02195 and A11Q_RS03310) or (A11Q_RS02195 and A11Q_RS03310). KEGG R03815.
- Glycine + H+ + Lipoylprotein → CO2 + S-Aminomethyldihydrolipoylprotein in the cytosol. glycine:lipoylprotein oxidoreductase (decarboxylating and acceptor-aminomethylating) (EC 1.4.4.2), encoded by A11Q_RS03330. KEGG R03425.
- NAD + 3-Phosphoglycerate ⇌ NADH + H+ + 3-Phosphonooxypyruvate in the cytosol. 3-Phospho-D-glycerate:NAD+ 2-oxidoreductase (EC 1.1.1.95), encoded by A11Q_RS08585 and A11Q_RS09270. KEGG R01513.
- H2O + Cystathionine → NH3 + L-Cysteine + 2-Oxobutyrate in the cytosol. L-cystathionine cysteine-lyase (deaminating; 2-oxobutanoate-forming) (EC 4.4.1.1), encoded by A11Q_RS12585. KEGG R01001.
- L-Alanine + Hydroxypyruvate → Pyruvate + L-Serine in the cytosol. L-Serine:pyruvate aminotransferase (EC 2.6.1.51), no gene assigned. KEGG R00585.